Lipids in an organism or community that the file does not name
Subsystem of NceranaeBRL01 (maureencarey/paradigm), a genome-scale metabolic model of an organism or community that the file does not name. It holds 3 reactions and 2 genes.
The model file names no subsystems; reactions are grouped by the subsystem or pathway that their identifiers have in BiGG, VMH, KEGG or MetaCyc, so a group may be only a fragment of its pathway.

1. 3 hydroxyacyl CoA dehydrogenase  acetoacetyl CoA (HACD1_1), EC 1.1.1.35
   Acetoacetyl-CoA + H+ + Nicotinamide adenine dinucleotide - reduced -> S 3 Hydroxybutyryl CoA + Nicotinamide adenine dinucleotide  (cytosol)
   Genes: NCER_102544-t26_1-p1

2. Acetyl CoA C acyltransferase  decanoyl CoA (ACACT5r_1), EC 2.3.1.16
   Acetyl-CoA + Decanoyl CoA -> 3-Oxododecanoyl-CoA + Coenzyme A  (cytosol)
   Genes: NCER_101355-t26_1-p1

3. Acetyl CoA C acyltransferase  dodecanoyl CoA (ACACT6r_1)
   Acetyl-CoA + Dodecanoyl CoA n C120CoA -> 3-Oxotetradecanoyl-CoA + Coenzyme A  (cytosol)
   Genes: NCER_101355-t26_1-p1